# Biosynthesis of cofactors - Niveibacterium terrae
KEGG pathway ntb01240
Organism: Niveibacterium terrae (Prokaryotes > Bacteria > Betaproteobacteria > Niveibacterium)
Genes are placed on KEGG's reference pathway by orthology. The organism may not use every step.
Only part of this genome's gene assignments is listed here.
Class: Pathway map

Heme biosynthesis, plants and bacteria, glutamate => heme (module M00121, complete in this genome):
(1) L-Glutamate => L-Glutamyl-tRNA(Glu). tRNA(Glu) + L-Glutamate + ATP <=> L-Glutamyl-tRNA(Glu) + Diphosphate + AMP (R05578, EC 6.1.1.17). Catalysed by glutamyl-tRNA synthetase: gltX (ACHFB9_08090), gltX (ACHFB9_16880).
(2) L-Glutamyl-tRNA(Glu) => (S)-4-Amino-5-oxopentanoate. L-Glutamyl-tRNA(Glu) + NADPH + H+ <=> (S)-4-Amino-5-oxopentanoate + tRNA(Glu) + NADP+ (R04109, EC 1.2.1.70). Catalysed by glutamyl-tRNA reductase: hemA (ACHFB9_12755).
(3) (S)-4-Amino-5-oxopentanoate => 5-Aminolevulinate. Reaction R02272.
(4) 5-Aminolevulinate => Porphobilinogen. 2 5-Aminolevulinate <=> Porphobilinogen + 2 H2O (R00036, EC 4.2.1.24). Catalysed by porphobilinogen synthase: hemB (ACHFB9_12720).
(5) Porphobilinogen => Hydroxymethylbilane. 4 Porphobilinogen + H2O <=> Hydroxymethylbilane + 4 Ammonia (R00084, EC 2.5.1.61). Catalysed by hydroxymethylbilane synthase: hemC (ACHFB9_06325).
(6) Hydroxymethylbilane => Uroporphyrinogen III. Reaction R03165.
(7) Uroporphyrinogen III => Coproporphyrinogen III. Uroporphyrinogen III <=> Coproporphyrinogen III + 4 CO2 (R03197, EC 4.1.1.37). Catalysed by uroporphyrinogen decarboxylase: hemE (ACHFB9_00980).
(8) Coproporphyrinogen III => Protoporphyrinogen IX. Coproporphyrinogen III + Oxygen <=> Protoporphyrinogen IX + 2 CO2 + 2 H2O (R03220, EC 1.3.3.3). Catalysed by coproporphyrinogen III oxidase: hemF (ACHFB9_05715). Alternatively: Coproporphyrinogen III + 2 S-Adenosyl-L-methionine <=> Protoporphyrinogen IX + 2 CO2 + 2 L-Methionine + 2 5'-Deoxyadenosine (R06895, EC 1.3.98.3). Catalysed by oxygen-independent coproporphyrinogen III oxidase: hemN (ACHFB9_06670).
(9) Protoporphyrinogen IX => Protoporphyrin. Protoporphyrinogen IX + 3 Quinone <=> Protoporphyrin + 3 Hydroquinone (R09489, EC 1.3.5.3). Catalysed by menaquinone-dependent protoporphyrinogen oxidase: hemG (ACHFB9_16710).
(10) Protoporphyrin => Heme. Protoporphyrin + Fe2+ <=> Heme + 2 H+ (R00310, EC 4.98.1.1). Catalysed by protoporphyrin/coproporphyrin ferrochelatase: hemH (ACHFB9_11485).

Biotin biosynthesis, pimeloyl-ACP/CoA => biotin (module M00123, complete in this genome):
(1) Pimeloyl-[acyl-carrier protein] => 8-Amino-7-oxononanoate. Pimeloyl-[acyl-carrier protein] + L-Alanine <=> 8-Amino-7-oxononanoate + Acyl-carrier protein + CO2 (R10124, EC 2.3.1.47). Catalysed by 8-amino-7-oxononanoate synthase: bioF (ACHFB9_10555).
(2) New starting compound: Pimeloyl-CoA => 8-Amino-7-oxononanoate. Pimeloyl-CoA + L-Alanine <=> 8-Amino-7-oxononanoate + CoA + CO2 (R03210, EC 2.3.1.47). Catalysed by 8-amino-7-oxononanoate synthase: bioF.
(3) 8-Amino-7-oxononanoate => 7,8-Diaminononanoate. S-Adenosyl-L-methionine + 8-Amino-7-oxononanoate <=> S-Adenosyl-4-methylthio-2-oxobutanoate + 7,8-Diaminononanoate (R03231, EC 2.6.1.62). Catalysed by adenosylmethionine---8-amino-7-oxononanoate aminotransferase: bioA (ACHFB9_10550).
(4) 7,8-Diaminononanoate => Dethiobiotin. ATP + 7,8-Diaminononanoate + CO2 <=> ADP + Orthophosphate + Dethiobiotin (R03182, EC 6.3.3.3). Catalysed by dethiobiotin synthetase: bioD (ACHFB9_10565).
(5) Dethiobiotin => Biotin. Dethiobiotin + Sulfur donor + 2 S-Adenosyl-L-methionine + 2 e- + 2 H+ <=> Biotin + 2 L-Methionine + 2 5'-Deoxyadenosine (R01078, EC 2.8.1.6). Catalysed by biotin synthase: bioB (ACHFB9_12695).

Lipoic acid biosynthesis, plants and bacteria, octanoyl-ACP => dihydrolipoyl-E2/H (module M00881, complete in this genome):
(1) Octanoyl-[acp] => [Lipoyl-carrier protein E2]-N6-octanoyl-L-lysine. Octanoyl-[acp] + Lipoyl-carrier protein E2 <=> [Lipoyl-carrier protein E2]-N6-octanoyl-L-lysine + Acyl-carrier protein (R12427, EC 2.3.1.181). Catalysed by lipoyl(octanoyl) transferase: lipB (ACHFB9_00500).
(2) [Lipoyl-carrier protein E2]-N6-octanoyl-L-lysine => Enzyme N6-(dihydrolipoyl)lysine. [Lipoyl-carrier protein E2]-N6-octanoyl-L-lysine + [Fe-S] cluster scaffold protein carrying a [4Fe-4S]2+ cluster + 2 S-Adenosyl-L-methionine + 2 Reduced [2Fe-2S] ferredoxin + 8 H+ <=> Enzyme N6-(dihydrolipoyl)lysine + [Fe-S] cluster scaffold protein + 2 Hydrogen sulfide + 4 Fe2+ + 2 L-Methionine + 2 5'-Deoxyadenosine + 2 Oxidized [2Fe-2S] ferredoxin (R12423, EC 2.8.1.8). Catalysed by lipoyl synthase: lipA (ACHFB9_00495).
(3) From the substrate of step 1: Octanoyl-[acp] => [Glycine cleavage system H]-N6-octanoyl-L-lysine. Octanoyl-[acp] + Glycine cleavage system H <=> [Glycine cleavage system H]-N6-octanoyl-L-lysine + Acyl-carrier protein (R12428, EC 2.3.1.181). Catalysed by lipoyl(octanoyl) transferase: lipB.
(4) [Glycine cleavage system H]-N6-octanoyl-L-lysine => Dihydrolipoylprotein. [Glycine cleavage system H]-N6-octanoyl-L-lysine + [Fe-S] cluster scaffold protein carrying a [4Fe-4S]2+ cluster + 2 S-Adenosyl-L-methionine + 2 Reduced [2Fe-2S] ferredoxin + 8 H+ <=> Dihydrolipoylprotein + [Fe-S] cluster scaffold protein + 2 Hydrogen sulfide + 4 Fe2+ + 2 L-Methionine + 2 5'-Deoxyadenosine + 2 Oxidized [2Fe-2S] ferredoxin (R12424, EC 2.8.1.8). Catalysed by lipoyl synthase: lipA.

Adenine ribonucleotide biosynthesis, IMP => ADP,ATP (module M00049, complete in this genome):
(1) IMP => N6-(1,2-Dicarboxyethyl)-AMP. Reaction R01135.
(2) N6-(1,2-Dicarboxyethyl)-AMP => AMP. N6-(1,2-Dicarboxyethyl)-AMP <=> Fumarate + AMP (R01083, EC 4.3.2.2). Catalysed by adenylosuccinate lyase: purB (ACHFB9_13090).
(3) AMP => ADP. Reaction R00127 or R00333.
(4) ADP => ATP. ATP + NDP <=> ADP + Nucleoside triphosphate (R00331, EC 2.7.4.6). Catalysed by nucleoside-diphosphate kinase: ndk (ACHFB9_03600).

Glutathione biosynthesis, glutamate => glutathione (module M00118, complete in this genome):
(1) L-Glutamate => gamma-L-Glutamyl-L-cysteine. ATP + L-Glutamate + L-Cysteine <=> ADP + Orthophosphate + gamma-L-Glutamyl-L-cysteine (R00894, EC 6.3.2.2). Catalysed by glutamate---cysteine ligase: gshA (ACHFB9_17295).
(2) gamma-L-Glutamyl-L-cysteine => Glutathione. ATP + gamma-L-Glutamyl-L-cysteine + Glycine <=> ADP + Orthophosphate + Glutathione (R00497, EC 6.3.2.3). Catalysed by glutathione synthase: gshB (ACHFB9_17300).

Siroheme biosynthesis, glutamyl-tRNA => siroheme (module M00846, partly present):
(1) L-Glutamyl-tRNA(Glu) => (S)-4-Amino-5-oxopentanoate. Reaction R04109 (hemA), as in step 2 of module M00121.
(2) (S)-4-Amino-5-oxopentanoate => 5-Aminolevulinate. Reaction R02272.
(3) 5-Aminolevulinate => Porphobilinogen. Reaction R00036 (hemB), as in step 4 of module M00121.
(4) Porphobilinogen => Hydroxymethylbilane. Reaction R00084 (hemC), as in step 5 of module M00121.
(5) Hydroxymethylbilane => Uroporphyrinogen III. Reaction R03165.
(6) Uroporphyrinogen III => Precorrin 2. 2 S-Adenosyl-L-methionine + Uroporphyrinogen III <=> 2 S-Adenosyl-L-homocysteine + Precorrin 2 (R03194, EC 2.1.1.107). Catalysed by uroporphyrin-III C-methyltransferase / precorrin-2 dehydrogenase / sirohydrochlorin ferrochelatase: cobA (ACHFB9_06200); uroporphyrin-III C-methyltransferase: cobA (ACHFB9_14970).
(7) Precorrin 2 => Sirohydrochlorin. Precorrin 2 + NAD+ <=> Sirohydrochlorin + NADH + H+ (R03947, EC 1.3.1.76). Catalysed by uroporphyrin-III C-methyltransferase / precorrin-2 dehydrogenase / sirohydrochlorin ferrochelatase: cobA.
(8) Sirohydrochlorin => Siroheme. Siroheme + 2 H+ <=> Fe2+ + Sirohydrochlorin (R02864, EC 4.99.1.4). Catalysed by uroporphyrin-III C-methyltransferase / precorrin-2 dehydrogenase / sirohydrochlorin ferrochelatase: cobA.

NAD biosynthesis, aspartate => quinolinate => NAD (module M00115, partly present):
(1) L-Aspartate => Iminoaspartate. L-Aspartate + Oxygen <=> Iminoaspartate + Hydrogen peroxide (R00481, EC 1.4.3.16). Catalysed by L-aspartate oxidase: nadB (ACHFB9_14400).
(2) Iminoaspartate => Quinolinate. Quinolinate + 2 H2O + Orthophosphate <=> Iminoaspartate + Glycerone phosphate (R04292, EC 2.5.1.72). Catalysed by quinolinate synthase: nadA (ACHFB9_02215).
(3) Quinolinate => Nicotinate D-ribonucleotide. Nicotinate D-ribonucleotide + Diphosphate + CO2 <=> Quinolinate + 5-Phospho-alpha-D-ribose 1-diphosphate (R03348, EC 2.4.2.19). Catalysed by nicotinate-nucleotide pyrophosphorylase (carboxylating): nadC (ACHFB9_09445).
(4) Nicotinate D-ribonucleotide => Deamino-NAD+. ATP + Nicotinate D-ribonucleotide <=> Diphosphate + Deamino-NAD+ (R03005, EC 2.7.7.18). Catalysed by nicotinate-nucleotide adenylyltransferase: nadD (ACHFB9_02470).
(5) Deamino-NAD+ => NAD+. Reaction R00189 or R00257.

Pyridoxal phosphate biosynthesis, erythrose-4P => pyridoxal-P (module M00124, partly present):
(1) D-Erythrose 4-phosphate <=> 4-Phospho-D-erythronate. Reaction R01825.
(2) 4-Phospho-D-erythronate <=> 2-Oxo-3-hydroxy-4-phosphobutanoate. Reaction R04210.
(3) 2-Oxo-3-hydroxy-4-phosphobutanoate <=> O-Phospho-4-hydroxy-L-threonine. O-Phospho-4-hydroxy-L-threonine + 2-Oxoglutarate <=> 2-Oxo-3-hydroxy-4-phosphobutanoate + L-Glutamate (R05085, EC 2.6.1.52). Catalysed by phosphoserine aminotransferase: serC (ACHFB9_13025).
(4) O-Phospho-4-hydroxy-L-threonine => 2-Amino-3-oxo-4-phosphonooxybutyrate. O-Phospho-4-hydroxy-L-threonine + NAD+ <=> 2-Amino-3-oxo-4-phosphonooxybutyrate + NADH + H+ (R05681, EC 1.1.1.262). Catalysed by 4-hydroxythreonine-4-phosphate dehydrogenase: pdxA (ACHFB9_10020).
(5) 2-Amino-3-oxo-4-phosphonooxybutyrate => 3-Amino-2-oxopropyl phosphate. 2-Amino-3-oxo-4-phosphonooxybutyrate <=> 3-Amino-2-oxopropyl phosphate + CO2 (R07406, EC 1.1.1.262). Catalysed by 4-hydroxythreonine-4-phosphate dehydrogenase: pdxA.
(6) 3-Amino-2-oxopropyl phosphate => Pyridoxine phosphate. Reaction R05838.
(7) Pyridoxine phosphate => Pyridoxal phosphate. Pyridoxine phosphate + Oxygen <=> Hydrogen peroxide + Pyridoxal phosphate (R00278, EC 1.4.3.5). Catalysed by pyridoxamine 5'-phosphate oxidase: pdxH (ACHFB9_01130).

Pyrimidine ribonucleotide biosynthesis, UMP => UDP/UTP,CDP/CTP (module M00052, partly present):
(1) UMP <=> UDP. ATP + UMP <=> ADP + UDP (R00158, EC 2.7.4.22). Catalysed by uridylate kinase: pyrH (ACHFB9_10350).
(2) UDP <=> UTP. ATP + UDP <=> ADP + UTP (R00156, EC 2.7.4.6). Catalysed by nucleoside-diphosphate kinase: ndk.
(3) UTP => CTP. Reaction R00571 or R00573.
(4) CTP <=> CDP. ATP + CDP <=> ADP + CTP (R00570, EC 2.7.4.6). Catalysed by nucleoside-diphosphate kinase: ndk.

C1-unit interconversion, prokaryotes (module M00140, partly present):
(1) Tetrahydrofolate => 5,10-Methylenetetrahydrofolate. 5,10-Methylenetetrahydrofolate + Glycine + H2O <=> Tetrahydrofolate + L-Serine (R00945, EC 2.1.2.1). Catalysed by glycine hydroxymethyltransferase: glyA (ACHFB9_08720), glyA (ACHFB9_09790), glyA (ACHFB9_13680).
(2) 5,10-Methylenetetrahydrofolate <=> 5,10-Methenyltetrahydrofolate. 5,10-Methylenetetrahydrofolate + NADP+ <=> 5,10-Methenyltetrahydrofolate + NADPH (R01220, EC 1.5.1.5). Catalysed by methylenetetrahydrofolate dehydrogenase (NADP+) / methenyltetrahydrofolate cyclohydrolase: folD (ACHFB9_04155), folD (ACHFB9_09785).
(3) 5,10-Methenyltetrahydrofolate <=> 10-Formyltetrahydrofolate. 5,10-Methenyltetrahydrofolate + H2O <=> 10-Formyltetrahydrofolate + H+ (R01655, EC 3.5.4.9). Catalysed by methylenetetrahydrofolate dehydrogenase (NADP+) / methenyltetrahydrofolate cyclohydrolase: folD.
(4) 10-Formyltetrahydrofolate => Tetrahydrofolate. Reaction R00943.

Thiamine biosynthesis, archaea, AIR (+ NAD+) => TMP/TPP (module M00896, partly present):
(1) Glycine + NAD+ => ADP-5-ethyl-4-methylthiazole-2-carboxylate. Reaction R12026.
(2) ADP-5-ethyl-4-methylthiazole-2-carboxylate => 2-(2-Carboxy-4-methylthiazol-5-yl)ethyl phosphate. Reaction R10711.
(3) New starting compound: Aminoimidazole ribotide => 4-Amino-2-methyl-5-(phosphooxymethyl)pyrimidine. Aminoimidazole ribotide + S-Adenosyl-L-methionine <=> 4-Amino-2-methyl-5-(phosphooxymethyl)pyrimidine + 5'-Deoxyadenosine + L-Methionine + Formate + CO (R03472, EC 4.1.99.17). Catalysed by phosphomethylpyrimidine synthase: thiC (ACHFB9_16795).
(4) 4-Amino-2-methyl-5-(phosphooxymethyl)pyrimidine => 4-Amino-5-hydroxymethyl-2-methylpyrimidine diphosphate. Reaction R04509.
(5) 4-Amino-5-hydroxymethyl-2-methylpyrimidine diphosphate + 2-(2-Carboxy-4-methylthiazol-5-yl)ethyl phosphate => Thiamin monophosphate. 4-Amino-5-hydroxymethyl-2-methylpyrimidine diphosphate + 2-(2-Carboxy-4-methylthiazol-5-yl)ethyl phosphate <=> Thiamin monophosphate + Diphosphate + CO2 (R10712, EC 2.5.1.3). Catalysed by thiamine-phosphate pyrophosphorylase: thiE (ACHFB9_00450).
(6) Thiamin monophosphate => Thiamin diphosphate. ATP + Thiamin monophosphate <=> ADP + Thiamin diphosphate (R00617, EC 2.7.4.16). Catalysed by thiamine-monophosphate kinase: thiL (ACHFB9_01205).

Further reactions:
Malonyl-[acp] methyl ester => 3-Ketoglutaryl-[acp] methyl ester. Malonyl-[acp] methyl ester + Malonyl-[acyl-carrier protein] <=> 3-Ketoglutaryl-[acp] methyl ester + CO2 + Acyl-carrier protein (R10115, EC 2.3.1.179). Catalysed by 3-oxoacyl-[acyl-carrier-protein] synthase II: fabF (ACHFB9_14410).
Enoylglutaryl-[acp] methyl ester => Glutaryl-[acp] methyl ester. Enoylglutaryl-[acp] methyl ester + NADPH + H+ <=> Glutaryl-[acp] methyl ester + NADP+ (R10118, EC 1.3.1.10). Catalysed by enoyl-[acyl-carrier protein] reductase I: fabI (ACHFB9_07240).
Glutaryl-[acp] methyl ester => 3-Ketopimeloyl-[acp] methyl ester. Glutaryl-[acp] methyl ester + Malonyl-[acyl-carrier protein] <=> 3-Ketopimeloyl-[acp] methyl ester + CO2 + Acyl-carrier protein (R10119, EC 2.3.1.179). Catalysed by 3-oxoacyl-[acyl-carrier-protein] synthase II: fabF.
Enoylpimeloyl-[acp] methyl ester => Pimeloyl-[acyl-carrier protein] methyl ester. Enoylpimeloyl-[acp] methyl ester + NADPH + H+ <=> Pimeloyl-[acyl-carrier protein] methyl ester + NADP+ (R10122, EC 1.3.1.10). Catalysed by enoyl-[acyl-carrier protein] reductase I: fabI.
GTP => 2,5-Diamino-6-(5-phospho-D-ribosylamino)pyrimidin-4(3H)-one. GTP + 4 H2O <=> Formate + 2,5-Diamino-6-(5-phospho-D-ribosylamino)pyrimidin-4(3H)-one + 2 Orthophosphate (R00425, EC 3.5.4.25). Catalysed by 3,4-dihydroxy 2-butanone 4-phosphate synthase / GTP cyclohydrolase II: ribBA (ACHFB9_01220).
2,5-Diamino-6-(5-phospho-D-ribosylamino)pyrimidin-4(3H)-one => 5-Amino-6-(5'-phosphoribosylamino)uracil. 2,5-Diamino-6-(5-phospho-D-ribosylamino)pyrimidin-4(3H)-one + H2O <=> 5-Amino-6-(5'-phosphoribosylamino)uracil + Ammonia (R03459, EC 3.5.4.26). Catalysed by diaminohydroxyphosphoribosylaminopyrimidine deaminase / 5-amino-6-(5-phosphoribosylamino)uracil reductase: ribD (ACHFB9_13690).
5-Amino-6-(5'-phosphoribosylamino)uracil => 5-Amino-6-(5'-phospho-D-ribitylamino)uracil. 5-Amino-6-(5'-phospho-D-ribitylamino)uracil + NADP+ <=> 5-Amino-6-(5'-phosphoribosylamino)uracil + NADPH + H+ (R03458, EC 1.1.1.193). Catalysed by diaminohydroxyphosphoribosylaminopyrimidine deaminase / 5-amino-6-(5-phosphoribosylamino)uracil reductase: ribD.
D-Ribulose 5-phosphate => L-3,4-Dihydroxybutan-2-one 4-phosphate. D-Ribulose 5-phosphate <=> L-3,4-Dihydroxybutan-2-one 4-phosphate + Formate (R07281, EC 4.1.99.12). Catalysed by 3,4-dihydroxy 2-butanone 4-phosphate synthase: ribB (ACHFB9_02010); 3,4-dihydroxy 2-butanone 4-phosphate synthase / GTP cyclohydrolase II: ribBA.
5-Amino-6-(1-D-ribitylamino)uracil + L-3,4-Dihydroxybutan-2-one 4-phosphate => 6,7-Dimethyl-8-(D-ribityl)lumazine. 5-Amino-6-(1-D-ribitylamino)uracil + L-3,4-Dihydroxybutan-2-one 4-phosphate <=> 6,7-Dimethyl-8-(D-ribityl)lumazine + 2 H2O + Orthophosphate (R04457, EC 2.5.1.78). Catalysed by 6,7-dimethyl-8-ribityllumazine synthase: ribH (ACHFB9_01215).
4-Hydroxybenzoate + all-trans-Polyprenyl diphosphate => 4-Hydroxy-3-polyprenylbenzoate. all-trans-Polyprenyl diphosphate + 4-Hydroxybenzoate <=> 4-Hydroxy-3-polyprenylbenzoate + Diphosphate (R05000, EC 2.5.1.39). Catalysed by 4-hydroxybenzoate polyprenyltransferase: ubiA (ACHFB9_03985).
2-Polyprenyl-6-hydroxyphenol => 2-Polyprenyl-6-methoxyphenol. 2-Polyprenyl-6-hydroxyphenol + S-Adenosyl-L-methionine <=> 2-Polyprenyl-6-methoxyphenol + S-Adenosyl-L-homocysteine (R08769, EC 2.1.1.222). Catalysed by 2-polyprenyl-6-hydroxyphenyl methylase / 3-demethylubiquinone-9 3-methyltransferase: ubiG (ACHFB9_13040).
3-Demethylubiquinol => Ubiquinol. S-Adenosyl-L-methionine + 3-Demethylubiquinol <=> S-Adenosyl-L-homocysteine + Ubiquinol (R12657, EC 2.1.1.64). Catalysed by 2-polyprenyl-6-hydroxyphenyl methylase / 3-demethylubiquinone-9 3-methyltransferase: ubiG.
Adenosyl cobinamide => Adenosyl cobinamide phosphate. Adenosyl cobinamide + ATP <=> Adenosyl cobinamide phosphate + ADP (R05221, EC 2.7.1.156). Catalysed by adenosylcobinamide kinase / adenosylcobinamide-phosphate guanylyltransferase: cobU (ACHFB9_02595).
Adenosyl cobinamide => Adenosyl cobinamide phosphate. Adenosyl cobinamide + GTP <=> Adenosyl cobinamide phosphate + GDP (R06558, EC 2.7.1.156). Catalysed by adenosylcobinamide kinase / adenosylcobinamide-phosphate guanylyltransferase: cobU.
Adenosyl cobinamide phosphate => Adenosine-GDP-cobinamide. Adenosyl cobinamide phosphate + GTP <=> Adenosine-GDP-cobinamide + Diphosphate (R05222, EC 2.7.7.62). Catalysed by adenosylcobinamide kinase / adenosylcobinamide-phosphate guanylyltransferase: cobU.
Dimethylbenzimidazole => N1-(5-Phospho-alpha-D-ribosyl)-5,6-dimethylbenzimidazole. Nicotinate D-ribonucleotide + Dimethylbenzimidazole <=> Nicotinate + N1-(5-Phospho-alpha-D-ribosyl)-5,6-dimethylbenzimidazole + H+ (R04148, EC 2.4.2.21). Catalysed by nicotinate-nucleotide--dimethylbenzimidazole phosphoribosyltransferase: cobT (ACHFB9_02590).
N1-(5-Phospho-alpha-D-ribosyl)-5,6-dimethylbenzimidazole => alpha-Ribazole. N1-(5-Phospho-alpha-D-ribosyl)-5,6-dimethylbenzimidazole + H2O <=> alpha-Ribazole + Orthophosphate (R04594, EC 3.1.3.73). Catalysed by alpha-ribazole phosphatase: cobC (ACHFB9_02565).
Coproporphyrin III => Fe-coproporphyrin III. Fe-coproporphyrin III + 2 H+ <=> Coproporphyrin III + Fe2+ (R11329, EC 4.99.1.9). Catalysed by protoporphyrin/coproporphyrin ferrochelatase: hemH.
L-Formylkynurenine => L-Kynurenine. L-Formylkynurenine + H2O <=> Formate + L-Kynurenine (R01959, EC 3.5.1.9). Catalysed by arylformamidase: kynB (ACHFB9_09470).
6-(Hydroxymethyl)-7,8-dihydropterin => Dihydropteroate. 6-(Hydroxymethyl)-7,8-dihydropterin + 4-Aminobenzoate <=> Dihydropteroate + H2O (R03066, EC 2.5.1.15). Catalysed by dihydropteroate synthase: folP (ACHFB9_11410).
6-Hydroxymethyl-7,8-dihydropterin diphosphate => Dihydropteroate. 6-Hydroxymethyl-7,8-dihydropterin diphosphate + 4-Aminobenzoate <=> Diphosphate + Dihydropteroate (R03067, EC 2.5.1.15). Catalysed by dihydropteroate synthase: folP.
3-Methyl-2-oxobutanoic acid => 2-Dehydropantoate. 5,10-Methylenetetrahydrofolate + 3-Methyl-2-oxobutanoic acid + H2O <=> Tetrahydrofolate + 2-Dehydropantoate (R01226, EC 2.1.2.11). Catalysed by 3-methyl-2-oxobutanoate hydroxymethyltransferase: panB (ACHFB9_11600).
Pantetheine 4'-phosphate => Dephospho-CoA. ATP + Pantetheine 4'-phosphate <=> Diphosphate + Dephospho-CoA (R03035, EC 2.7.7.3). Catalysed by pantetheine-phosphate adenylyltransferase: coaD (ACHFB9_02180).
L-Glutamine => Carbamoyl phosphate. 2 ATP + L-Glutamine + HCO3- + H2O <=> 2 ADP + Orthophosphate + L-Glutamate + Carbamoyl phosphate (R00575, EC 6.3.5.5). Catalysed by carbamoyl-phosphate synthase large subunit: carB (ACHFB9_11440); carbamoyl-phosphate synthase small subunit: carA (ACHFB9_11445).
Orotate + 5-Phospho-alpha-D-ribose 1-diphosphate => Orotidine 5'-phosphate. Orotidine 5'-phosphate + Diphosphate <=> Orotate + 5-Phospho-alpha-D-ribose 1-diphosphate (R01870, EC 2.4.2.10). Catalysed by orotate phosphoribosyltransferase: pyrE (ACHFB9_16385).
Orotidine 5'-phosphate => UMP. Orotidine 5'-phosphate <=> UMP + CO2 (R00965, EC 4.1.1.23). Catalysed by orotidine-5'-phosphate decarboxylase: pyrF (ACHFB9_15745).
(R)-Pantoate + beta-Alanine => Pantothenate. ATP + (R)-Pantoate + beta-Alanine <=> AMP + Diphosphate + Pantothenate (R02473, EC 6.3.2.1). Catalysed by pantoate--beta-alanine ligase: panC (ACHFB9_04260).
Dephospho-CoA => CoA. ATP + Dephospho-CoA <=> ADP + CoA (R00130, EC 2.7.1.24). Catalysed by dephospho-CoA kinase: coaE (ACHFB9_13645).
8-Amino-7-(carboxyamino)nonanoate => Dethiobiotin. 8-Amino-7-(carboxyamino)nonanoate + ATP <=> Dethiobiotin + ADP + Orthophosphate (R12934, EC 6.3.3.3). Catalysed by dethiobiotin synthetase: bioD.
7,8-Dihydroneopterin 3'-triphosphate => Dihydroneopterin phosphate. 7,8-Dihydroneopterin 3'-triphosphate + H2O <=> Dihydroneopterin phosphate + Diphosphate (R04638, EC 3.6.1.67). Catalysed by dihydroneopterin triphosphate diphosphatase: nudB (ACHFB9_03490).
Chorismate => 4-Amino-4-deoxychorismate. Chorismate + L-Glutamine <=> 4-Amino-4-deoxychorismate + L-Glutamate (R01716, EC 2.6.1.85). Catalysed by para-aminobenzoate synthetase / 4-amino-4-deoxychorismate lyase: pabB (ACHFB9_11605).
4-Amino-4-deoxychorismate => 4-Aminobenzoate. 4-Amino-4-deoxychorismate <=> 4-Aminobenzoate + Pyruvate (R05553, EC 4.1.3.38). Catalysed by para-aminobenzoate synthetase / 4-amino-4-deoxychorismate lyase: pabB.
GTP => 7,8-Dihydroneopterin 3'-triphosphate. GTP + H2O <=> 7,8-Dihydroneopterin 3'-triphosphate + Formate (R00424, EC 3.5.4.16). Catalysed by GTP cyclohydrolase IB: folE2 (ACHFB9_03170).
7,8-Dihydroneopterin 3'-triphosphate => 6-Pyruvoyltetrahydropterin. 7,8-Dihydroneopterin 3'-triphosphate <=> 6-Pyruvoyltetrahydropterin + Triphosphate (R04286, EC 4.2.3.12). Catalysed by 6-pyruvoyltetrahydropterin/6-carboxytetrahydropterin synthase: queD (ACHFB9_11165).
4-Methyl-5-(2-phosphooxyethyl)thiazole + 4-Amino-5-hydroxymethyl-2-methylpyrimidine diphosphate => Thiamin monophosphate. 4-Amino-5-hydroxymethyl-2-methylpyrimidine diphosphate + 4-Methyl-5-(2-phosphooxyethyl)thiazole <=> Diphosphate + Thiamin monophosphate (R03223, EC 2.5.1.3). Catalysed by thiamine-phosphate pyrophosphorylase: thiE.
Enzyme N6-(dihydrolipoyl)lysine <=> Enzyme N6-(lipoyl)lysine. Enzyme N6-(dihydrolipoyl)lysine + NAD+ <=> Enzyme N6-(lipoyl)lysine + NADH + H+ (R07618, EC 1.8.1.4). Catalysed by dihydrolipoyl dehydrogenase: lpdA (ACHFB9_04180), lpdA (ACHFB9_09300).
L-Methionine => S-Adenosyl-L-methionine. Orthophosphate + Diphosphate + S-Adenosyl-L-methionine <=> ATP + L-Methionine + H2O (R00177, EC 2.5.1.6). Catalysed by S-adenosylmethionine synthetase: metK (ACHFB9_17775).
Nicotinate => Nicotinate D-ribonucleotide. Nicotinate D-ribonucleotide + Diphosphate + ADP + Orthophosphate <=> Nicotinate + 5-Phospho-alpha-D-ribose 1-diphosphate + ATP + H2O + H+ (R01724, EC 6.3.4.21). Catalysed by nicotinate phosphoribosyltransferase: pncB (ACHFB9_01415).

Other genes on the map:
folK (ACHFB9_11590): 2-amino-4-hydroxy-6-hydroxymethyldihydropteridine diphosphokinase [K00950; EC 2.7.6.3]

Modules complete in this genome:
Adenine ribonucleotide biosynthesis, IMP => ADP,ATP (M00049)
Ubiquinone biosynthesis, prokaryotes, chorismate (+ polyprenyl-PP) => ubiquinol (M00117)
Glutathione biosynthesis, glutamate => glutathione (M00118)
Coenzyme A biosynthesis, pantothenate => CoA (M00120)
Heme biosynthesis, plants and bacteria, glutamate => heme (M00121)
Biotin biosynthesis, pimeloyl-ACP/CoA => biotin (M00123)
Lipoic acid biosynthesis, plants and bacteria, octanoyl-ACP => dihydrolipoyl-E2/H (M00881)
